# Degradation of aromatic compounds - Francisella hispaniensis 3523
KEGG pathway fcn01220
Organism: Francisella hispaniensis 3523 (Prokaryotes > Bacteria > other Gammaproteobacteria > Francisella)
Genes are placed on KEGG's reference pathway by orthology. The organism may not use every step.
Class: Pathway map

## Reactions
- 1-Hydroxymethylnaphthalene => 1-Naphthaldehyde. 1-Hydroxymethylnaphthalene + NAD+ <=> 1-Naphthaldehyde + NADH + H+ (R06917, EC 1.1.1.1). Catalysed by S-(hydroxymethyl)glutathione dehydrogenase / alcohol dehydrogenase: FN3523_0374.
- (2-Naphthyl)methanol => 2-Naphthaldehyde. (2-Naphthyl)methanol + NAD+ <=> 2-Naphthaldehyde + NADH + H+ (R06927, EC 1.1.1.1). Catalysed by S-(hydroxymethyl)glutathione dehydrogenase / alcohol dehydrogenase: FN3523_0374.
